One subsystem of Bifidobacterium breve DSM 20213 (Lishijiagg/GEM_for_AI_training), a genome-scale metabolic model of Bifidobacterium breve DSM 20213 = JCM 1192: 6 reactions and 4 genes.
The model file names no subsystems; reactions are grouped by the subsystem or pathway that their identifiers have in BiGG, VMH, KEGG or MetaCyc, so a group may be only a fragment of its pathway.

- 5-hydroxy-L-tryptophan + H+ → CO2 + Serotonin in the cytosol. 5-Hydroxy-L-Tryptophan Decarboxy-Lyase (EC 4.1.1.28), encoded by BBBR_RS00180 [WP_003827906.1] or BBBR_RS00180.
- 5-hydroxykynurenine + H+ → 5-Hydroxykynurenamine + CO2 in the cytosol. 5-Hydroxykynurenamine Decarboxy-Lyase (EC 4.1.1.28), encoded by BBBR_RS00180 or BBBR_RS00180 [WP_003827906.1].
- H+ + L-tryptophan → CO2 + Tryptamine in the cytosol. L-Tryptophan Decarboxy-Lyase (EC 4.1.1.28), encoded by BBBR_RS00180 [WP_003827906.1] or BBBR_RS00180.
- C-(3-Indolyl)-glycerol 3-phosphate ⇌ Glyceraldehyde 3-phosphate + Indole in the cytosol. (1S,2R)-1-C-(indol-3-yl)glycerol 3-phosphate, encoded by trpA [BBBR_RS05035] and BBBR_RS05040.
- 5-(beta-Formylethyl)-4,6-dihydroxypicolinate + H2O + NADP+ ⇌ 5-(beta-Carboxyethyl)-4,6-dihydroxypicolinate + 2 H+ + NADPH in the cytosol. 5-(2-Formylethyl)-4,6-dihydroxypicolinate: NADP+ Oxidoreductase, encoded by asd [BBBR_RS00685] or asd [WP_016462094.1].
- 5-(beta-Formylethyl)-4,6-dihydroxypicolinate + H2O + NAD+ ⇌ 5-(beta-Carboxyethyl)-4,6-dihydroxypicolinate + 2 H+ + NADH in the cytosol. 5-(2-Formylethyl)-4,6-dihydroxypicolinate: NAD+ Oxidoreductase, encoded by asd [WP_016462094.1] or asd [BBBR_RS00685].

Subsystem: Tryptophan metabolism